AGORA2 Salmonella enterica subsp enterica serovar Agona str 63 H 87: Glycolysis/gluconeogenesis
Organism: Salmonella enterica subsp enterica serovar Agona str 63 H 87
37 reactions and 64 genes.

1. 6-phospho-beta-glucosidase, EC 3.2.1.86
   Water + Salicin 6-phosphate → 2-(Hydroxymethyl)phenol + D-Glucose 6-phosphate  (cytosol)
   Genes: WP_001270478.1 or SA63_RS03190 or WP_000078778.1 or WP_001230139.1

2. alpha-D-Glucose 6-phosphate ketol-isomerase, EC 5.3.1.9
   D-Glucose 6-phosphate ⇌ beta-D-glucose 6-phosphate  (cytosol)
   Genes: WP_000790027.1 or SA63_RS18405

3. beta-D-Glucose 6-phosphate ketol-isomerase, EC 5.3.1.9
   beta-D-glucose 6-phosphate ⇌ D-Fructose 6-phosphate  (cytosol)
   Genes: WP_000790027.1 or SA63_RS18405

4. Phosphofructokinase, EC 2.7.1.11
   ATP + D-Fructose 6-phosphate → ADP + D-Fructose 1,6-bisphosphate + proton  (cytosol)
   Genes: 1265619.3.3027_23.peg or 1265619.3.3950_22.peg

5. Fructose-Bisphosphate Aldolase, EC 4.1.2.13
   D-Fructose 1,6-bisphosphate ⇌ Dihydroxyacetone phosphate + Glyceraldehyde 3-phosphate  (cytosol)
   Genes: 1265619.3.2734_5.peg or 1265619.3.4702_4.peg or 1265619.3.669_5.peg

6. Triose-Phosphate Isomerase, EC 5.3.1.1
   Dihydroxyacetone phosphate ⇌ Glyceraldehyde 3-phosphate  (cytosol)
   Genes: 1265619.3.4055_45.peg

7. Glyceraldehyde-3-Phosphate Dehydrogenase, EC 1.2.1.12, 1.2.1.59
   Glyceraldehyde 3-phosphate + Nicotinamide adenine dinucleotide + hydrogenphosphate ⇌ 3-Phospho-D-glyceroyl phosphate + proton + Nicotinamide adenine dinucleotide - reduced  (cytosol)
   Genes: 1265619.3.3256_11.peg

8. Acylphosphatase, EC 3.6.1.7
   3-Phospho-D-glyceroyl phosphate + Water → 3-Phospho-D-glycerate + proton + hydrogenphosphate  (cytosol)
   Genes: SA63_RS14430

9. Phosphoglycerate Kinase, EC 2.7.2.3
   3-Phospho-D-glycerate + ATP ⇌ 3-Phospho-D-glyceroyl phosphate + ADP  (cytosol)
   Genes: 1265619.3.670_30.peg

10. Diphosphoglyceromutase, EC 5.4.2.4
   3-Phospho-D-glyceroyl phosphate ⇌ 2,3-bisphosphonato-D-glycerate(5-) + proton  (cytosol)
   Genes: SA63_RS16925 or WP_001103634.1 or SA63_RS16820

11. Phosphoglycerate Mutase, EC 5.4.2.1, 5.4.2.11, 5.4.2.12
   D-Glycerate 2-phosphate ⇌ 3-Phospho-D-glycerate  (cytosol)
   Genes: 1265619.3.1846_33.peg or 1265619.3.3990_34.peg or 1265619.3.4147_33.peg

12. Fructose-Bisphosphatase, EC 3.1.3.11
   D-Fructose 1,6-bisphosphate + Water → D-Fructose 6-phosphate + hydrogenphosphate  (cytosol)
   Genes: 1265619.3.2790_8.peg or 1265619.3.4059_10.peg

13. Glucose-6-Phosphate Isomerase, EC 5.3.1.9
   D-Glucose 6-phosphate ⇌ D-Fructose 6-phosphate  (cytosol)
   Genes: 1265619.3.3801_27.peg

14. Phosphoglucomutase, EC 5.4.2.2, 5.4.2.5, 5.4.2.8
   D-Glucose 1-phosphate ⇌ D-Glucose 6-phosphate  (cytosol)

15. Salicin 6 phosphate glucohydrolase, EC 3.2.1.86
   Water + Salicin 6-phosphate → 2-(Hydroxymethyl)phenol + beta-D-glucose 6-phosphate  (cytosol)
   Genes: (WP_001230139.1 or WP_001270478.1 or SA63_RS03190 or WP_000078778.1) or (SA63_RS03190 or WP_001270478.1 or WP_000078778.1 or WP_001230139.1)

16. Arbutin 6-phosphate glucohydrolase, EC 3.2.1.86
   Arbutin 6-phosphate + Water → D-Glucose 6-phosphate + Hydroquinone  (cytosol)
   Genes: WP_001270478.1 or SA63_RS03190 or WP_000078778.1 or WP_001230139.1

17. Arbutin 6-phosphate glucohydrolase, EC 3.2.1.86
   Arbutin 6-phosphate + Water → beta-D-glucose 6-phosphate + Hydroquinone  (cytosol)
   Genes: (WP_001270478.1 or SA63_RS03190 or WP_000078778.1 or WP_001230139.1) or (WP_001230139.1 or WP_001270478.1 or SA63_RS03190 or WP_000078778.1)

18. alcohol dehydrogenase (ethanol), EC 1.1.1.1, 1.1.1.71
   Ethanol + Nicotinamide adenine dinucleotide ⇌ Acetaldehyde + proton + Nicotinamide adenine dinucleotide - reduced  (cytosol)
   Genes: (SA63_RS06530 or SA63_RS19590 or WP_000152567.1 or WP_000864936.1 or SA63_RS07475) or (SA63_RS06530 or WP_000864936.1 or SA63_RS19590 or WP_000152567.1 or SA63_RS07475)

19. Aldehyde Dehydrogenase (Acetaldehyde, NAD), EC 1.2.1.3, 1.2.1.5
   Acetaldehyde + Water + Nicotinamide adenine dinucleotide → Acetate + 2 proton + Nicotinamide adenine dinucleotide - reduced  (cytosol)
   Genes: SA63_RS03625 or WP_001097674.1 or WP_000153505.1 or WP_001075642.1 or WP_024142068.1 or WP_000183988.1

20. Acetyl Coenzyme A Synthetase, EC 6.2.1.1
   Acetate + ATP + Coenzyme A → Acetyl-CoA + AMP + Diphosphate  (cytosol)
   Genes: SA63_RS14050 or WP_000083877.1

21. pyruvate dehydrogenase (dihydrolipoamide) reversible, EC 2.3.1.12
   S-Acetyldihydrolipoamide + Coenzyme A ⇌ Acetyl-CoA + dihydrolipoamide  (cytosol)
   Genes: SA63_RS11545

22. pyruvate dehydrogenase (dihydrolipoamide dehydrogenase), EC 1.8.1.4
   dihydrolipoamide + Nicotinamide adenine dinucleotide → proton + lipoamide + Nicotinamide adenine dinucleotide - reduced  (cytosol)
   Genes: SA63_RS04700 or WP_000972961.1

23. Thiamin diphosphate carboxylase
   Acetaldehyde + Thiamine diphosphate ⇌ Hydroxy ethyl Thiamin diphosphate  (cytosol)
   Genes: SA63_RS01850 or SA63_RS01850

24. aldehyde dehydrogenase D glyceraldehyde NAD
   D-Glyceraldehyde + Water + Nicotinamide adenine dinucleotide → D-glycerate + 2 proton + Nicotinamide adenine dinucleotide - reduced  (cytosol)
   Genes: WP_001097674.1 or SA63_RS03625 or WP_001075642.1 or WP_000153505.1 or WP_000183988.1 or WP_024142068.1

25. 6-phospho-beta-glucosidase, EC 3.2.1.86
   6-Phospho-beta-D-glucosyl-(1,4)-D-glucose + Water → D-Glucose 6-phosphate + D-glucose  (cytosol)
   Genes: (WP_001270478.1 or SA63_RS03190 or WP_000078778.1 or WP_001230139.1) or (WP_001230139.1 or WP_000078778.1 or WP_001270478.1 or SA63_RS03190)

26. aldose 1-epimerase (glucose), reversible, EC 5.1.3.3
   beta D-glucose ⇌ D-glucose  (cytosol)
   Genes: (WP_000555579.1 or SA63_RS20195) or SA63_RS20180

27. Hexokinase (D-Glucose:ATP), EC 2.7.1.1, 2.7.1.2
   ATP + D-glucose → ADP + D-Glucose 6-phosphate + proton  (cytosol)
   Genes: WP_000170380.1 or SA63_RS01860

28. Enolase, EC 4.2.1.11
   D-Glycerate 2-phosphate ⇌ Water + Phosphoenolpyruvate  (cytosol)
   Genes: 1265619.3.3726_3.peg

29. Pyruvate Kinase, EC 2.7.1.40
   ADP + proton + Phosphoenolpyruvate → ATP + Pyruvate  (cytosol)
   Genes: 1265619.3.1296_36.peg or 1265619.3.3664_36.peg

30. L-Lactate Dehydrogenase, EC 1.1.1.27
   L-lactate + Nicotinamide adenine dinucleotide ⇌ proton + Nicotinamide adenine dinucleotide - reduced + Pyruvate  (cytosol)
   Genes: SA63_RS19350 or SA63_RS19350

31. phosphoenolpyruvate synthase, EC 2.7.9.2
   ATP + Water + Pyruvate → AMP + 2 proton + Phosphoenolpyruvate + hydrogenphosphate  (cytosol)
   Genes: WP_000069335.1 or SA63_RS06425

32. fructose-1-phosphate kinase, EC 2.7.1.56
   ATP + D-Fructose 1-phosphate → ADP + D-Fructose 1,6-bisphosphate + proton  (cytosol)
   Genes: ((WP_000091249.1 or SA63_RS22490) and unknown gene) or (SA63_RS20190 or WP_001049357.1)

33. Glucose-1-phosphatase, irreversible
   D-Glucose 1-phosphate + Water → D-glucose + hydrogenphosphate  (cytosol)
   Genes: WP_000965695.1 or SA63_RS14605

34. glucose-1-phosphate adenylyltransferase, EC 2.7.7.27
   ATP + D-Glucose 1-phosphate + proton → ADP alpha-D-glucoside(2-) + Diphosphate  (cytosol)
   Genes: (SA63_RS08225 or WP_000253994.1) and unknown gene

35. ATPD-glucose 6-phosphotransferase, EC 2.7.1.1
   ATP + beta D-glucose → ADP + beta-D-glucose 6-phosphate + proton  (cytosol)
   Genes: SA63_RS01860 or WP_000170380.1

36. 3-Phospho-D-erythronate hydro-lyase
   3-Phospho-D-erythronate ⇌ Water + Phosphoenol-4-deoxy-3-tetrulosonate  (cytosol)
   Genes: SA63_RS09695 or WP_001255553.1

37. Phosphofructokinase, EC 2.7.1.11
   ATP + D-Tagatose 6-phosphate → ADP + proton + D-Tagatose 1,6-biphosphate  (cytosol)
   Genes: ((WP_000091249.1 or SA63_RS22490) and unknown gene) or SA63_RS19215 or WP_000988257.1 or (SA63_RS20190 or WP_001049357.1)

Genes: WP_001270478.1, SA63_RS03190, WP_000078778.1, WP_001230139.1, SA63_RS14050, WP_000083877.1, SA63_RS14430, SA63_RS06530, SA63_RS19590, WP_000152567.1, WP_000864936.1, SA63_RS07475, SA63_RS03625, WP_001097674.1, WP_000153505.1, WP_001075642.1, WP_024142068.1, WP_000183988.1, SA63_RS16925, WP_001103634.1, SA63_RS16820, 1265619.3.3726_3.peg, 1265619.3.2734_5.peg, 1265619.3.4702_4.peg, 1265619.3.669_5.peg, 1265619.3.2790_8.peg, 1265619.3.4059_10.peg, WP_000091249.1, SA63_RS22490, SA63_RS20190, WP_001049357.1, WP_000965695.1, SA63_RS14605, WP_000790027.1, SA63_RS18405, WP_000555579.1, SA63_RS20195, SA63_RS20180, 1265619.3.3256_11.peg, SA63_RS08225, WP_000253994.1, WP_000170380.1, SA63_RS01860, SA63_RS19350, SA63_RS11545, SA63_RS04700, WP_000972961.1, SA63_RS09695, WP_001255553.1, 1265619.3.3027_23.peg, 1265619.3.3950_22.peg, SA63_RS19215, WP_000988257.1, 1265619.3.3801_27.peg, 1265619.3.670_30.peg, 1265619.3.1846_33.peg, 1265619.3.3990_34.peg, 1265619.3.4147_33.peg, WP_000069335.1, SA63_RS06425, 1265619.3.1296_36.peg, 1265619.3.3664_36.peg, SA63_RS01850, 1265619.3.4055_45.peg